One subsystem of AGORA2 Staphylococcus aureus subsp aureus CIG1096, a genome-scale metabolic model of Staphylococcus aureus subsp aureus CIG1096, version 2.01: 5 reactions and 5 genes.

1. acetolactate decarboxylase, EC 4.1.1.5
   (S)-2-Acetolactate + H+ => (R)-Acetoin + CO2  (cytosol)
   Genes: SACIG1096_RS06510 or SACIG1096_RS04615

2. acetoin dehydrogenase complex, EC 2.3.1.190
   (R)-Acetoin + CoA + NAD+ <=> Acetaldehyde + Acetyl-CoA + H+ + NADH  (cytosol)

3. R R butanediol dehydrogenase, EC 1.1.1.4
   R R 2 3 Butanediol + NAD+ <=> (R)-Acetoin + H+ + NADH  (cytosol)
   Genes: SACIG1096_RS07635

4. acyl-CoA dehydrogenase (butanoyl-CoA), EC 1.3.8.1
   crotonoyl-CoA(4-) + H+ + NADH <=> Butanoyl-CoA + NAD+  (cytosol)
   Genes: SACIG1096_RS04990 or SACIG1096_RS07865

5. acyl-CoA dehydrogenase (hexanoyl-CoA), EC 1.3.8.1
   H+ + trans-Hex-2-enoyl-CoA + NADH <=> Hexanoyl-CoA (n-C6:0CoA) + NAD+  (cytosol)
   Genes: SACIG1096_RS07865 or SACIG1096_RS04990

Subsystem: Butanoate metabolism